A KEGG organism pathway
Organism: Sphingomonas suaedae (Prokaryotes > Bacteria > Alphaproteobacteria > Sphingomonas)
Projected from a reference pathway through KEGG orthologs, so not all of it need apply to this organism.

Reaction sequence 1:
Step 1: Acetyl-[acyl-carrier protein] + Malonyl-[acyl-carrier protein] => Acetoacetyl-[acp]. Acetyl-[acyl-carrier protein] + Malonyl-[acyl-carrier protein] <=> Acetoacetyl-[acp] + CO2 + Acyl-carrier protein (R04355, EC 2.3.1.179). Catalysed by 3-oxoacyl-[acyl-carrier-protein] synthase II: fabF (FPZ54_04030).
Step 2: Acetoacetyl-[acp] => (3R)-3-Hydroxybutanoyl-[acyl-carrier protein]. (3R)-3-Hydroxybutanoyl-[acyl-carrier protein] + NADP+ <=> Acetoacetyl-[acp] + NADPH + H+ (R04533, EC 1.1.1.100). Catalysed by 3-oxoacyl-[acyl-carrier protein] reductase: FPZ54_03260, fabG (FPZ54_04015), FPZ54_09585, FPZ54_09640, FPZ54_10815.
Step 3: (3R)-3-Hydroxybutanoyl-[acyl-carrier protein] => But-2-enoyl-[acyl-carrier protein]. (3R)-3-Hydroxybutanoyl-[acyl-carrier protein] <=> But-2-enoyl-[acyl-carrier protein] + H2O (R04428, EC 4.2.1.59). Catalysed by 3-hydroxyacyl-[acyl-carrier-protein] dehydratase: fabZ (FPZ54_04910).
Step 4: But-2-enoyl-[acyl-carrier protein] => Butyryl-[acp]. Butyryl-[acp] + NAD+ <=> But-2-enoyl-[acyl-carrier protein] + NADH + H+ (R04429, EC 1.3.1.9). Catalysed by enoyl-[acyl-carrier protein] reductase I: fabI (FPZ54_17280); enoyl-[acyl-carrier protein] reductase II: FPZ54_17530. Alternatively: Butyryl-[acp] + NADP+ <=> But-2-enoyl-[acyl-carrier protein] + NADPH + H+ (R04430, EC 1.3.1.10). Catalysed by enoyl-[acyl-carrier protein] reductase I: fabI.
Step 5: Butyryl-[acp] + Malonyl-[acyl-carrier protein] => 3-Oxohexanoyl-[acp]. Butyryl-[acp] + Malonyl-[acyl-carrier protein] <=> 3-Oxohexanoyl-[acp] + CO2 + Acyl-carrier protein (R04952, EC 2.3.1.179). Catalysed by 3-oxoacyl-[acyl-carrier-protein] synthase II: fabF.
Step 6: 3-Oxohexanoyl-[acp] => (3R)-3-Hydroxyhexanoyl-[acyl-carrier protein]. (3R)-3-Hydroxyhexanoyl-[acyl-carrier protein] + NADP+ <=> 3-Oxohexanoyl-[acp] + NADPH + H+ (R04953, EC 1.1.1.100). Catalysed by 3-oxoacyl-[acyl-carrier protein] reductase: FPZ54_03260, fabG, FPZ54_09585, FPZ54_09640, FPZ54_10815.
Step 7: (3R)-3-Hydroxyhexanoyl-[acyl-carrier protein] => trans-Hex-2-enoyl-[acp]. (3R)-3-Hydroxyhexanoyl-[acyl-carrier protein] <=> trans-Hex-2-enoyl-[acp] + H2O (R04954, EC 4.2.1.59). Catalysed by 3-hydroxyacyl-[acyl-carrier-protein] dehydratase: fabZ.
Step 8: trans-Hex-2-enoyl-[acp] => Hexanoyl-[acp]. Hexanoyl-[acp] + NAD+ <=> trans-Hex-2-enoyl-[acp] + NADH + H+ (R04955, EC 1.3.1.9). Catalysed by enoyl-[acyl-carrier protein] reductase I: fabI; enoyl-[acyl-carrier protein] reductase II: FPZ54_17530. Alternatively: Hexanoyl-[acp] + NADP+ <=> trans-Hex-2-enoyl-[acp] + NADPH + H+ (R04956, EC 1.3.1.10). Catalysed by enoyl-[acyl-carrier protein] reductase I: fabI.
Step 9: Hexanoyl-[acp] + Malonyl-[acyl-carrier protein] => 3-Oxooctanoyl-[acp]. Hexanoyl-[acp] + Malonyl-[acyl-carrier protein] <=> 3-Oxooctanoyl-[acp] + CO2 + Acyl-carrier protein (R04957, EC 2.3.1.179). Catalysed by 3-oxoacyl-[acyl-carrier-protein] synthase II: fabF.
Step 10: 3-Oxooctanoyl-[acp] => (3R)-3-Hydroxyoctanoyl-[acyl-carrier protein]. (3R)-3-Hydroxyoctanoyl-[acyl-carrier protein] + NADP+ <=> 3-Oxooctanoyl-[acp] + NADPH + H+ (R04536, EC 1.1.1.100). Catalysed by 3-oxoacyl-[acyl-carrier protein] reductase: FPZ54_03260, fabG, FPZ54_09585, FPZ54_09640, FPZ54_10815.
Step 11: (3R)-3-Hydroxyoctanoyl-[acyl-carrier protein] => trans-Oct-2-enoyl-[acp]. (3R)-3-Hydroxyoctanoyl-[acyl-carrier protein] <=> trans-Oct-2-enoyl-[acp] + H2O (R04537, EC 4.2.1.59). Catalysed by 3-hydroxyacyl-[acyl-carrier-protein] dehydratase: fabZ.
Step 12: trans-Oct-2-enoyl-[acp] => Octanoyl-[acp]. Octanoyl-[acp] + NAD+ <=> trans-Oct-2-enoyl-[acp] + NADH + H+ (R04958, EC 1.3.1.9). Catalysed by enoyl-[acyl-carrier protein] reductase I: fabI; enoyl-[acyl-carrier protein] reductase II: FPZ54_17530. Alternatively: Octanoyl-[acp] + NADP+ <=> trans-Oct-2-enoyl-[acp] + NADPH + H+ (R04959, EC 1.3.1.10). Catalysed by enoyl-[acyl-carrier protein] reductase I: fabI.
Step 13: Octanoyl-[acp] + Malonyl-[acyl-carrier protein] => 3-Oxodecanoyl-[acp]. Octanoyl-[acp] + Malonyl-[acyl-carrier protein] <=> 3-Oxodecanoyl-[acp] + CO2 + Acyl-carrier protein (R04960, EC 2.3.1.179). Catalysed by 3-oxoacyl-[acyl-carrier-protein] synthase II: fabF.
Step 14: 3-Oxodecanoyl-[acp] => (3R)-3-Hydroxydecanoyl-[acyl-carrier protein]. (3R)-3-Hydroxydecanoyl-[acyl-carrier protein] + NADP+ <=> 3-Oxodecanoyl-[acp] + NADPH (R04534, EC 1.1.1.100). Catalysed by 3-oxoacyl-[acyl-carrier protein] reductase: FPZ54_03260, fabG, FPZ54_09585, FPZ54_09640, FPZ54_10815.
Step 15: (3R)-3-Hydroxydecanoyl-[acyl-carrier protein] => trans-Dec-2-enoyl-[acp]. (3R)-3-Hydroxydecanoyl-[acyl-carrier protein] <=> trans-Dec-2-enoyl-[acp] + H2O (R04535, EC 4.2.1.59). Catalysed by 3-hydroxyacyl-[acyl-carrier-protein] dehydratase: fabZ.
Step 16: trans-Dec-2-enoyl-[acp] => Decanoyl-[acp]. Decanoyl-[acp] + NAD+ <=> trans-Dec-2-enoyl-[acp] + NADH + H+ (R04961, EC 1.3.1.9). Catalysed by enoyl-[acyl-carrier protein] reductase I: fabI; enoyl-[acyl-carrier protein] reductase II: FPZ54_17530. Alternatively: Decanoyl-[acp] + NADP+ <=> trans-Dec-2-enoyl-[acp] + NADPH + H+ (R04962, EC 1.3.1.10). Catalysed by enoyl-[acyl-carrier protein] reductase I: fabI.
Step 17: Decanoyl-[acp] + Malonyl-[acyl-carrier protein] => 3-Oxododecanoyl-[acp]. Decanoyl-[acp] + Malonyl-[acyl-carrier protein] <=> 3-Oxododecanoyl-[acp] + CO2 + Acyl-carrier protein (R04963, EC 2.3.1.179). Catalysed by 3-oxoacyl-[acyl-carrier-protein] synthase II: fabF.
Step 18: 3-Oxododecanoyl-[acp] => (3R)-3-Hydroxydodecanoyl-[acyl-carrier protein]. (3R)-3-Hydroxydodecanoyl-[acyl-carrier protein] + NADP+ <=> 3-Oxododecanoyl-[acp] + NADPH + H+ (R04964, EC 1.1.1.100). Catalysed by 3-oxoacyl-[acyl-carrier protein] reductase: FPZ54_03260, fabG, FPZ54_09585, FPZ54_09640, FPZ54_10815.
Step 19: (3R)-3-Hydroxydodecanoyl-[acyl-carrier protein] => trans-Dodec-2-enoyl-[acp]. (3R)-3-Hydroxydodecanoyl-[acyl-carrier protein] <=> trans-Dodec-2-enoyl-[acp] + H2O (R04965, EC 4.2.1.59). Catalysed by 3-hydroxyacyl-[acyl-carrier-protein] dehydratase: fabZ.
Step 20: trans-Dodec-2-enoyl-[acp] => Dodecanoyl-[acyl-carrier protein]. Dodecanoyl-[acyl-carrier protein] + NAD+ <=> trans-Dodec-2-enoyl-[acp] + NADH + H+ (R04724, EC 1.3.1.9). Catalysed by enoyl-[acyl-carrier protein] reductase I: fabI; enoyl-[acyl-carrier protein] reductase II: FPZ54_17530. Alternatively: Dodecanoyl-[acyl-carrier protein] + NADP+ <=> trans-Dodec-2-enoyl-[acp] + NADPH + H+ (R04725, EC 1.3.1.10). Catalysed by enoyl-[acyl-carrier protein] reductase I: fabI.
Step 21: Dodecanoyl-[acyl-carrier protein] + Malonyl-[acyl-carrier protein] => 3-Oxotetradecanoyl-[acp]. Dodecanoyl-[acyl-carrier protein] + Malonyl-[acyl-carrier protein] <=> 3-Oxotetradecanoyl-[acp] + CO2 + Acyl-carrier protein (R04726, EC 2.3.1.179). Catalysed by 3-oxoacyl-[acyl-carrier-protein] synthase II: fabF.
Step 22: 3-Oxotetradecanoyl-[acp] => (3R)-3-Hydroxytetradecanoyl-[acyl-carrier protein]. (3R)-3-Hydroxytetradecanoyl-[acyl-carrier protein] + NADP+ <=> 3-Oxotetradecanoyl-[acp] + NADPH + H+ (R04566, EC 1.1.1.100). Catalysed by 3-oxoacyl-[acyl-carrier protein] reductase: FPZ54_03260, fabG, FPZ54_09585, FPZ54_09640, FPZ54_10815.
Step 23: (3R)-3-Hydroxytetradecanoyl-[acyl-carrier protein] => trans-Tetradec-2-enoyl-[acp]. (3R)-3-Hydroxytetradecanoyl-[acyl-carrier protein] <=> trans-Tetradec-2-enoyl-[acp] + H2O (R04568, EC 4.2.1.59). Catalysed by 3-hydroxyacyl-[acyl-carrier-protein] dehydratase: fabZ.
Step 24: trans-Tetradec-2-enoyl-[acp] => Tetradecanoyl-[acp]. Tetradecanoyl-[acp] + NAD+ <=> trans-Tetradec-2-enoyl-[acp] + NADH + H+ (R04966, EC 1.3.1.9). Catalysed by enoyl-[acyl-carrier protein] reductase I: fabI; enoyl-[acyl-carrier protein] reductase II: FPZ54_17530. Alternatively: Tetradecanoyl-[acp] + NADP+ <=> trans-Tetradec-2-enoyl-[acp] + NADPH + H+ (R04967, EC 1.3.1.10). Catalysed by enoyl-[acyl-carrier protein] reductase I: fabI.
Step 25: Tetradecanoyl-[acp] + Malonyl-[acyl-carrier protein] => 3-Oxohexadecanoyl-[acp]. Tetradecanoyl-[acp] + Malonyl-[acyl-carrier protein] <=> 3-Oxohexadecanoyl-[acp] + CO2 + Acyl-carrier protein (R04968, EC 2.3.1.179). Catalysed by 3-oxoacyl-[acyl-carrier-protein] synthase II: fabF.
Step 26: 3-Oxohexadecanoyl-[acp] => (3R)-3-Hydroxypalmitoyl-[acyl-carrier protein]. (3R)-3-Hydroxypalmitoyl-[acyl-carrier protein] + NADP+ <=> 3-Oxohexadecanoyl-[acp] + NADPH + H+ (R04543, EC 1.1.1.100). Catalysed by 3-oxoacyl-[acyl-carrier protein] reductase: FPZ54_03260, fabG, FPZ54_09585, FPZ54_09640, FPZ54_10815.
Step 27: (3R)-3-Hydroxypalmitoyl-[acyl-carrier protein] => trans-Hexadec-2-enoyl-[acp]. (3R)-3-Hydroxypalmitoyl-[acyl-carrier protein] <=> trans-Hexadec-2-enoyl-[acp] + H2O (R04544, EC 4.2.1.59). Catalysed by 3-hydroxyacyl-[acyl-carrier-protein] dehydratase: fabZ.
Step 28: trans-Hexadec-2-enoyl-[acp] => Hexadecanoyl-[acp]. Hexadecanoyl-[acp] + NAD+ <=> trans-Hexadec-2-enoyl-[acp] + NADH + H+ (R04969, EC 1.3.1.9). Catalysed by enoyl-[acyl-carrier protein] reductase I: fabI; enoyl-[acyl-carrier protein] reductase II: FPZ54_17530. Alternatively: Hexadecanoyl-[acp] + NADP+ <=> trans-Hexadec-2-enoyl-[acp] + NADPH + H+ (R04970, EC 1.3.1.10). Catalysed by enoyl-[acyl-carrier protein] reductase I: fabI.

Reaction sequence 2:
Step 1: Palmitoyl-CoA => trans-Hexadec-2-enoyl-CoA. Palmitoyl-CoA + FAD <=> trans-Hexadec-2-enoyl-CoA + FADH2 (R01279, EC 1.3.8.7, 1.3.99.-). Catalysed by acyl-CoA dehydrogenase: FPZ54_19045; acyl-CoA dehydrogenase: FPZ54_10810.
Step 2: trans-Hexadec-2-enoyl-CoA <=> (S)-3-Hydroxyhexadecanoyl-CoA. (S)-3-Hydroxyhexadecanoyl-CoA <=> trans-Hexadec-2-enoyl-CoA + H2O (R04738, EC 4.2.1.17). Catalysed by enoyl-CoA hydratase: FPZ54_00915.
Step 3: (S)-3-Hydroxyhexadecanoyl-CoA <=> 3-Oxopalmitoyl-CoA. (S)-3-Hydroxyhexadecanoyl-CoA + NAD+ <=> 3-Oxopalmitoyl-CoA + NADH + H+ (R04737, EC 1.1.1.35). Catalysed by 3-hydroxyacyl-CoA dehydrogenase: FPZ54_19095.
Step 4: 3-Oxopalmitoyl-CoA <=> Tetradecanoyl-CoA + Acetyl-CoA. Tetradecanoyl-CoA + Acetyl-CoA <=> CoA + 3-Oxopalmitoyl-CoA (R03991, EC 2.3.1.16). Catalysed by acetyl-CoA acyltransferase: FPZ54_14760, FPZ54_18705.
Step 5: Tetradecanoyl-CoA => trans-Tetradec-2-enoyl-CoA. Tetradecanoyl-CoA + FAD <=> trans-Tetradec-2-enoyl-CoA + FADH2 (R03990, EC 1.3.8.7, 1.3.99.-). Catalysed by acyl-CoA dehydrogenase: FPZ54_19045; acyl-CoA dehydrogenase: FPZ54_10810.
Step 6: trans-Tetradec-2-enoyl-CoA <=> (S)-3-Hydroxytetradecanoyl-CoA. (S)-3-Hydroxytetradecanoyl-CoA <=> trans-Tetradec-2-enoyl-CoA + H2O (R04740, EC 4.2.1.17). Catalysed by enoyl-CoA hydratase: FPZ54_00915.
Step 7: (S)-3-Hydroxytetradecanoyl-CoA <=> 3-Oxotetradecanoyl-CoA. (S)-3-Hydroxytetradecanoyl-CoA + NAD+ <=> 3-Oxotetradecanoyl-CoA + NADH (R04739, EC 1.1.1.35). Catalysed by 3-hydroxyacyl-CoA dehydrogenase: FPZ54_19095.
Step 8: 3-Oxotetradecanoyl-CoA <=> Lauroyl-CoA + Acetyl-CoA. Lauroyl-CoA + Acetyl-CoA <=> CoA + 3-Oxotetradecanoyl-CoA (R03858, EC 2.3.1.16). Catalysed by acetyl-CoA acyltransferase: FPZ54_14760, FPZ54_18705.
Step 9: Lauroyl-CoA => 2-trans-Dodecenoyl-CoA. Lauroyl-CoA + FAD <=> 2-trans-Dodecenoyl-CoA + FADH2 (R03857, EC 1.3.8.7, 1.3.99.-). Catalysed by acyl-CoA dehydrogenase: FPZ54_19045; acyl-CoA dehydrogenase: FPZ54_10810.
Step 10: 2-trans-Dodecenoyl-CoA <=> (S)-3-Hydroxydodecanoyl-CoA. (S)-3-Hydroxydodecanoyl-CoA <=> 2-trans-Dodecenoyl-CoA + H2O (R04170, EC 4.2.1.17). Catalysed by enoyl-CoA hydratase: FPZ54_00915.
Step 11: (S)-3-Hydroxydodecanoyl-CoA <=> 3-Oxododecanoyl-CoA. (S)-3-Hydroxydodecanoyl-CoA + NAD+ <=> 3-Oxododecanoyl-CoA + NADH + H+ (R04741, EC 1.1.1.35). Catalysed by 3-hydroxyacyl-CoA dehydrogenase: FPZ54_19095.
Step 12: 3-Oxododecanoyl-CoA <=> Decanoyl-CoA + Acetyl-CoA. Decanoyl-CoA + Acetyl-CoA <=> CoA + 3-Oxododecanoyl-CoA (R04742, EC 2.3.1.16). Catalysed by acetyl-CoA acyltransferase: FPZ54_14760, FPZ54_18705.
Step 13: Decanoyl-CoA => trans-Dec-2-enoyl-CoA. Decanoyl-CoA + FAD <=> trans-Dec-2-enoyl-CoA + FADH2 (R04754, EC 1.3.8.7, 1.3.99.-). Catalysed by acyl-CoA dehydrogenase: FPZ54_19045; acyl-CoA dehydrogenase: FPZ54_10810.
Step 14: trans-Dec-2-enoyl-CoA <=> (S)-Hydroxydecanoyl-CoA. (S)-Hydroxydecanoyl-CoA <=> trans-Dec-2-enoyl-CoA + H2O (R04744, EC 4.2.1.17). Catalysed by enoyl-CoA hydratase: FPZ54_00915.
Step 15: (S)-Hydroxydecanoyl-CoA <=> 3-Oxodecanoyl-CoA. (S)-Hydroxydecanoyl-CoA + NAD+ <=> 3-Oxodecanoyl-CoA + NADH + H+ (R04743, EC 1.1.1.35). Catalysed by 3-hydroxyacyl-CoA dehydrogenase: FPZ54_19095.
Step 16: 3-Oxodecanoyl-CoA <=> Octanoyl-CoA + Acetyl-CoA. Octanoyl-CoA + Acetyl-CoA <=> CoA + 3-Oxodecanoyl-CoA (R03778, EC 2.3.1.16). Catalysed by acetyl-CoA acyltransferase: FPZ54_14760, FPZ54_18705.
Step 17: Octanoyl-CoA => trans-Oct-2-enoyl-CoA. Octanoyl-CoA + FAD <=> trans-Oct-2-enoyl-CoA + FADH2 (R03777, EC 1.3.8.7, 1.3.99.-). Catalysed by acyl-CoA dehydrogenase: FPZ54_19045; acyl-CoA dehydrogenase: FPZ54_10810.
Step 18: trans-Oct-2-enoyl-CoA <=> (S)-3-Hydroxyoctanoyl-CoA. (S)-3-Hydroxyoctanoyl-CoA <=> trans-Oct-2-enoyl-CoA + H2O (R04746, EC 4.2.1.17). Catalysed by enoyl-CoA hydratase: FPZ54_00915.
Step 19: (S)-3-Hydroxyoctanoyl-CoA <=> 3-Oxooctanoyl-CoA. (S)-3-Hydroxyoctanoyl-CoA + NAD+ <=> 3-Oxooctanoyl-CoA + NADH + H+ (R04745, EC 1.1.1.35). Catalysed by 3-hydroxyacyl-CoA dehydrogenase: FPZ54_19095.
Step 20: 3-Oxooctanoyl-CoA <=> Hexanoyl-CoA + Acetyl-CoA. Hexanoyl-CoA + Acetyl-CoA <=> CoA + 3-Oxooctanoyl-CoA (R04747, EC 2.3.1.16). Catalysed by acetyl-CoA acyltransferase: FPZ54_14760, FPZ54_18705.
Step 21: Hexanoyl-CoA => trans-Hex-2-enoyl-CoA. Hexanoyl-CoA + FAD <=> trans-Hex-2-enoyl-CoA + FADH2 (R04751, EC 1.3.8.7, 1.3.99.-). Catalysed by acyl-CoA dehydrogenase: FPZ54_19045; acyl-CoA dehydrogenase: FPZ54_10810.
Step 22: trans-Hex-2-enoyl-CoA <=> (S)-Hydroxyhexanoyl-CoA. (S)-Hydroxyhexanoyl-CoA <=> trans-Hex-2-enoyl-CoA + H2O (R04749, EC 4.2.1.17). Catalysed by enoyl-CoA hydratase: FPZ54_00915.
Step 23: (S)-Hydroxyhexanoyl-CoA <=> 3-Oxohexanoyl-CoA. (S)-Hydroxyhexanoyl-CoA + NAD+ <=> 3-Oxohexanoyl-CoA + NADH + H+ (R04748, EC 1.1.1.35). Catalysed by 3-hydroxyacyl-CoA dehydrogenase: FPZ54_19095.
Step 24: 3-Oxohexanoyl-CoA <=> Butanoyl-CoA + Acetyl-CoA. Acetyl-CoA + Butanoyl-CoA <=> CoA + 3-Oxohexanoyl-CoA (R01177, EC 2.3.1.16, 2.3.1.9). Catalysed by acetyl-CoA C-acetyltransferase: FPZ54_08280, FPZ54_10825, FPZ54_11465; acetyl-CoA acyltransferase: FPZ54_14760, FPZ54_18705.
Step 25: Butanoyl-CoA <=> Crotonoyl-CoA. Butanoyl-CoA + FAD <=> FADH2 + Crotonoyl-CoA (R01175, EC 1.3.8.7, 1.3.99.-). Catalysed by acyl-CoA dehydrogenase: FPZ54_19045; acyl-CoA dehydrogenase: FPZ54_10810.
Step 26: Crotonoyl-CoA <=> (S)-3-Hydroxybutanoyl-CoA. (S)-3-Hydroxybutanoyl-CoA <=> Crotonoyl-CoA + H2O (R03026, EC 4.2.1.17). Catalysed by enoyl-CoA hydratase: FPZ54_00915.
Step 27: (S)-3-Hydroxybutanoyl-CoA <=> Acetoacetyl-CoA. (S)-3-Hydroxybutanoyl-CoA + NAD+ <=> Acetoacetyl-CoA + NADH + H+ (R01975, EC 1.1.1.35). Catalysed by 3-hydroxyacyl-CoA dehydrogenase: FPZ54_19095.
Step 28: Acetoacetyl-CoA <=> Acetyl-CoA. 2 Acetyl-CoA <=> CoA + Acetoacetyl-CoA (R00238, EC 2.3.1.16, 2.3.1.9). Catalysed by acetyl-CoA C-acetyltransferase: FPZ54_08280, FPZ54_10825, FPZ54_11465; acetyl-CoA acyltransferase: FPZ54_14760, FPZ54_18705.

Reaction sequence 3 (genes listed for only part of it):
Step 1: Acetyl-CoA => Malonyl-CoA. ATP + Acetyl-CoA + HCO3- <=> ADP + Orthophosphate + Malonyl-CoA (R00742, EC 6.4.1.2). Catalysed by acetyl-CoA carboxylase, biotin carboxylase subunit: accC (FPZ54_04305); acetyl-CoA carboxylase carboxyl transferase subunit alpha: FPZ54_00030; acetyl-CoA carboxylase carboxyl transferase subunit beta: FPZ54_05210; acetyl-CoA carboxylase biotin carboxyl carrier protein: accB (FPZ54_04310).
Step 2: Malonyl-CoA => Malonyl-[acyl-carrier protein]. Malonyl-CoA + Acyl-carrier protein <=> CoA + Malonyl-[acyl-carrier protein] (R01626, EC 2.3.1.39). Catalysed by [acyl-carrier-protein] S-malonyltransferase: fabD (FPZ54_04010).
Step 3: From the substrate of step 1: Acetyl-CoA => Acetyl-[acyl-carrier protein]. Reaction R01624. No gene is listed for this step.
Step 4: Acetyl-[acyl-carrier protein] + Malonyl-[acyl-carrier protein] => Acetoacetyl-[acp]. Reaction R04355 (fabF), as in step 1 of reaction sequence 1.
- Alternative to steps 3-4: Acetyl-CoA + Malonyl-[acyl-carrier protein] => Acetoacetyl-[acp]. Acetyl-CoA + Malonyl-[acyl-carrier protein] <=> Acetoacetyl-[acp] + CoA + CO2 (R10707, EC 2.3.1.180). Catalysed by 3-oxoacyl-[acyl-carrier-protein] synthase III: FPZ54_15710.

Further reactions:
- Hexadecanoic acid => Palmitoyl-CoA. ATP + Hexadecanoic acid + CoA <=> AMP + Palmitoyl-CoA + Diphosphate (R01280, EC 6.2.1.3). Catalysed by long-chain-fatty-acid---CoA ligase: FPZ54_08440, FPZ54_10830, FPZ54_11380, FPZ54_15940.
- Hexadecanoyl-[acp] => 3-Oxostearoyl-[acp]. Hexadecanoyl-[acp] + Malonyl-[acyl-carrier protein] <=> 3-Oxostearoyl-[acp] + Acyl-carrier protein + CO2 (R07762, EC 2.3.1.179). Catalysed by 3-oxoacyl-[acyl-carrier-protein] synthase II: fabF.
- 3-Oxostearoyl-[acp] => (3R)-3-Hydroxyoctadecanoyl-[acyl-carrier protein]. 3-Oxostearoyl-[acp] + NADPH + H+ <=> (3R)-3-Hydroxyoctadecanoyl-[acyl-carrier protein] + NADP+ (R07763, EC 1.1.1.100). Catalysed by 3-oxoacyl-[acyl-carrier protein] reductase: FPZ54_03260, fabG, FPZ54_09585, FPZ54_09640, FPZ54_10815.
- (3R)-3-Hydroxyoctadecanoyl-[acyl-carrier protein] => (2E)-Octadecenoyl-[acp]. (3R)-3-Hydroxyoctadecanoyl-[acyl-carrier protein] <=> (2E)-Octadecenoyl-[acp] + H2O (R07764, EC 2.3.1.-, 4.2.1.-). Catalysed by 3-hydroxyacyl-[acyl-carrier-protein] dehydratase: fabZ.
- (2E)-Octadecenoyl-[acp] => Octadecanoyl-[acyl-carrier protein]. (2E)-Octadecenoyl-[acp] + NADH + H+ <=> Octadecanoyl-[acyl-carrier protein] + NAD+ (R07765, EC 1.3.1.9). Catalysed by enoyl-[acyl-carrier protein] reductase I: fabI; enoyl-[acyl-carrier protein] reductase II: FPZ54_17530.

The pathway described above: Fatty acid metabolism - Sphingomonas suaedae
KEGG pathway ssua01212
Class: Pathway map

Modules complete in this genome:
- beta-Oxidation, acyl-CoA synthesis (M00086)
- Fatty acid biosynthesis, initiation (M00082)
- Fatty acid biosynthesis, elongation (M00083)
- beta-Oxidation (M00087)
